One subsystem of AGORA2 Staphylococcus sp HGB0015, a genome-scale metabolic model of Staphylococcus sp HGB0015, version 2.01: 4 reactions and 4 genes.

reaction | equation | compartment | EC | gene rule | PMID
Propinol Adenylate:Coa Ligase (AMP-Forming) Ec:6.2.1.17 Ec:6.2.1.1 | Propinol adenylate + Coenzyme A ⇌ AMP + proton + Propanoyl-CoA | cytosol | 6.2.1.17 | HMPREF1208_RS05420 | -
ATP:(R)-Glycerate 3-Phosphotransferase Ec:2.7.1.31 | ATP + D-glycerate → 3-Phospho-D-glycerate + ADP + proton | cytosol | 2.7.1.31 | HMPREF1208_RS09450 or HMPREF1208_RS01180 | -
Isocitrate:NADP+ Oxidoreductase (Decarboxylating) Ec:1.1.1.42 | Isocitrate + Nicotinamide adenine dinucleotide phosphate ⇌ oxalatosuccinate(3-) + proton + Nicotinamide adenine dinucleotide phosphate - reduced | cytosol | 1.1.1.42 | HMPREF1208_RS05225 | -
Oxalosuccinate:NADP+ Oxidoreductase (Decarboxylating) Ec:1.1.1.42 | oxalatosuccinate(3-) + proton → 2-Oxoglutarate + Carbon dioxide | cytosol | 1.1.1.42 | HMPREF1208_RS05225 | -

Genes: HMPREF1208_RS05225, HMPREF1208_RS05420, HMPREF1208_RS09450, HMPREF1208_RS01180

Subsystem: Unassigned